Membrane Lipid Metabolism in Burkholderia gladioli
Subsystem of Burkholderia.gladioli_23_model (LanCong07/maize), a genome-scale metabolic model of Burkholderia gladioli. It holds 15 reactions and 2 genes.
The model file names no subsystems; reactions are grouped by the subsystem or pathway that their identifiers have in BiGG, VMH, KEGG or MetaCyc, so a group may be only a fragment of its pathway.

- FAD + Hexanoyl-CoA (n-C6:0CoA) ⇌ FADH2 + Trans-Hex-2-enoyl-CoA in the cytosol. Acyl-CoA dehydrogenase (hexanoyl-CoA) (EC 1.3.99.3), encoded by bin2_SPAdes_re_assembly_contigs_fa_99. MetaNetX MNXR95303.
- FAD + Octanoyl-CoA (n-C8:0CoA) ⇌ FADH2 + Trans-Oct-2-enoyl-CoA in the cytosol. Acyl-CoA dehydrogenase (octanoyl-CoA) (EC 1.3.3.6, 1.3.8.7, 1.3.8.8, 1.3.99.-, 1.3.99.3), encoded by bin2_SPAdes_re_assembly_contigs_fa_99. Rhea 30943, 30944; KEGG R03777; MetaNetX MNXR95304.
- Decanoyl-CoA (n-C10:0CoA) + FAD ⇌ Trans-Dec-2-enoyl-CoA + FADH2 in the cytosol. Acyl-CoA dehydrogenase (decanoyl-CoA) (EC 1.3.99.3), encoded by bin2_SPAdes_re_assembly_contigs_fa_99. MetaNetX MNXR95298.
- Dodecanoyl-CoA (n-C12:0CoA) + FAD ⇌ Trans-Dodec-2-enoyl-CoA + FADH2 in the cytosol. Acyl-CoA dehydrogenase (dodecanoyl-CoA) (EC 1.3.3.6, 1.3.8.7, 1.3.8.8, 1.3.99.-, 1.3.99.3), encoded by bin2_SPAdes_re_assembly_contigs_fa_99. Rhea 31039, 31040; KEGG R03857; MetaNetX MNXR95299.
- FAD + Tetradecanoyl-CoA (n-C14:0CoA) ⇌ FADH2 + Trans-Tetradec-2-enoyl-CoA in the cytosol. Acyl-CoA dehydrogenase (tetradecanoyl-CoA) (EC 1.3.3.6, 1.3.8.7, 1.3.8.8, 1.3.8.9, 1.3.99.-, 1.3.99.3), encoded by bin2_SPAdes_re_assembly_contigs_fa_99. Rhea 28358, 28359; KEGG R03990; MetaNetX MNXR95300.
- FAD + Palmitoyl-CoA (n-C16:0CoA) ⇌ FADH2 + Trans-Hexadec-2-enoyl-CoA in the cytosol. Acyl-CoA dehydrogenase (hexadecanoyl-CoA) (EC 1.3.3.6, 1.3.8.7, 1.3.8.8, 1.3.8.9, 1.3.99.-, 1.3.99.3), encoded by bin2_SPAdes_re_assembly_contigs_fa_223 or bin2_SPAdes_re_assembly_contigs_fa_99. Rhea 30747, 30748; KEGG R01279; MetaNetX MNXR95301.
- Hexadecenoyl-CoA (n-C16:1CoA) ⇌ Trans-Hexadec-2-enoyl-CoA in the cytosol. 3-cis-2-trans-enoyl-CoA isomerase (EC 5.3.3.8), no gene assigned. MetaNetX MNXR96941.
- FAD + Stearoyl-CoA (n-C18:0CoA) ⇌ FADH2 + Trans-Octadec-2-enoyl-CoA in the cytosol. Acyl-CoA dehydrogenase (octadecanoyl-CoA), encoded by bin2_SPAdes_re_assembly_contigs_fa_223 or bin2_SPAdes_re_assembly_contigs_fa_99. Rhea 40843, 40844; MetaNetX MNXR95317.
- Octadecenoyl-CoA (n-C18:1CoA) ⇌ Trans-Octadec-2-enoyl-CoA in the cytosol. 3-cis-2-trans-enoyl-CoA isomerase (EC 5.3.3.8), no gene assigned. MetaNetX MNXR96942.
- Acetoacetyl-CoA + CoA → 2 Acetyl-CoA in the cytosol. 3-ketoacyl-CoA thiolase (EC 2.3.1.9), no gene assigned. Rhea 21036, 21037; KEGG R00238; MetaNetX MNXR95194.
- Acetyl-CoA + ATP + Bicarbonate → ADP + H+ + Malonyl CoA + Phosphate in the cytosol. Acetyl-CoA carboxylase (EC 6.4.1.2), no gene assigned. Rhea 11308, 11309; KEGG R00742; MetaNetX MNXR95219.
- Acetyl-CoA + Oxalate ⇌ Acetate + Oxalyl-CoA in the cytosol. Acetyl-CoA:oxalate CoA-transferase, encoded by bin2_SPAdes_re_assembly_contigs_fa_99.
- 3-Hydroxypentoyl-CoA ⇌ H2O + Pent-2-enoyl-CoA in the cytosol. 3-hydroxyacyl-CoA dehydratase (3-hydroxypentanoyl-CoA), no gene assigned. MetaNetX MNXR105198.
- Butanoyl-CoA + FAD → Crotonoyl-CoA + FADH2 in the cytosol. Acyl-CoA dehydrogenase (butanoyl-CoA) (EC 1.3.3.6, 1.3.8.1, 1.3.8.7, 1.3.99.-, 1.3.99.3), encoded by bin2_SPAdes_re_assembly_contigs_fa_99. Rhea 24004, 24005; KEGG R01175; MetaNetX MNXR95302.
- Crotonoyl-CoA + FADH2 → Butanoyl-CoA + FAD in the cytosol. Acyl-CoA dehydrogenase (butanoyl-CoA), encoded by bin2_SPAdes_re_assembly_contigs_fa_99.

Genes: bin2_SPAdes_re_assembly_contigs_fa_99, bin2_SPAdes_re_assembly_contigs_fa_223